A KEGG organism pathway
Organism: Rhodoferax sediminis CHu59-6-5 (Prokaryotes > Bacteria > Betaproteobacteria > Rhodoferax) (part 1 of 3)
Derived from the reference map by orthology, which does not show that the pathway is active here.

## Reaction sequence 1
1) Pyruvate <=> (S)-2-Acetolactate. (S)-2-Acetolactate + CO2 <=> 2 Pyruvate (R00226, EC 2.2.1.6). Catalysed by acetolactate synthase I/II/III large subunit: EUB48_09730, EUB48_12220; acetolactate synthase I/III small subunit: ilvN (EUB48_09735).
2) (S)-2-Acetolactate <=> 3-Hydroxy-3-methyl-2-oxobutanoic acid (R05071, EC 1.1.1.86). Catalysed by ketol-acid reductoisomerase: ilvC (EUB48_09740).
3) 3-Hydroxy-3-methyl-2-oxobutanoic acid <=> (R)-2,3-Dihydroxy-3-methylbutanoate. (R)-2,3-Dihydroxy-3-methylbutanoate + NADP+ <=> 3-Hydroxy-3-methyl-2-oxobutanoic acid + NADPH + H+ (R04440, EC 1.1.1.86). Catalysed by ketol-acid reductoisomerase: ilvC.
* Alternative to steps 2-3: (S)-2-Acetolactate => (R)-2,3-Dihydroxy-3-methylbutanoate. (R)-2,3-Dihydroxy-3-methylbutanoate + NADP+ <=> (S)-2-Acetolactate + NADPH + H+ (R04439, EC 1.1.1.86). Catalysed by ketol-acid reductoisomerase: ilvC.
4) (R)-2,3-Dihydroxy-3-methylbutanoate <=> 3-Methyl-2-oxobutanoic acid. (R)-2,3-Dihydroxy-3-methylbutanoate <=> 3-Methyl-2-oxobutanoic acid + H2O (R04441, EC 4.2.1.9). Catalysed by dihydroxy-acid dehydratase: ilvD (EUB48_08410).
5) 3-Methyl-2-oxobutanoic acid <=> L-Valine. L-Valine + 2-Oxoglutarate <=> 3-Methyl-2-oxobutanoic acid + L-Glutamate (R01214, EC 2.6.1.42). Catalysed by branched-chain amino acid aminotransferase: EUB48_20480.
6) New starting compound: 2-Oxobutanoate <=> (S)-2-Aceto-2-hydroxybutanoate. Pyruvate + 2-Oxobutanoate <=> (S)-2-Aceto-2-hydroxybutanoate + CO2 (R08648, EC 2.2.1.6). Catalysed by acetolactate synthase I/II/III large subunit: EUB48_09730, EUB48_12220; acetolactate synthase I/III small subunit: ilvN.
7) (S)-2-Aceto-2-hydroxybutanoate <=> (R)-3-Hydroxy-3-methyl-2-oxopentanoate (R05069, EC 1.1.1.86). Catalysed by ketol-acid reductoisomerase: ilvC.
8) (R)-3-Hydroxy-3-methyl-2-oxopentanoate <=> (R)-2,3-Dihydroxy-3-methylpentanoate. (R)-2,3-Dihydroxy-3-methylpentanoate + NADP+ <=> (R)-3-Hydroxy-3-methyl-2-oxopentanoate + NADPH + H+ (R05068, EC 1.1.1.86). Catalysed by ketol-acid reductoisomerase: ilvC.
9) (R)-2,3-Dihydroxy-3-methylpentanoate <=> (S)-3-Methyl-2-oxopentanoic acid. (R)-2,3-Dihydroxy-3-methylpentanoate <=> (S)-3-Methyl-2-oxopentanoic acid + H2O (R05070, EC 4.2.1.9). Catalysed by dihydroxy-acid dehydratase: ilvD.
10) (S)-3-Methyl-2-oxopentanoic acid <=> L-Isoleucine. L-Isoleucine + 2-Oxoglutarate <=> (S)-3-Methyl-2-oxopentanoic acid + L-Glutamate (R02199, EC 2.6.1.42). Catalysed by branched-chain amino acid aminotransferase: EUB48_20480.

## Reaction sequence 2
1) 5-Phospho-alpha-D-ribose 1-diphosphate <=> 1-(5-Phospho-D-ribosyl)-ATP. 1-(5-Phospho-D-ribosyl)-ATP + Diphosphate <=> ATP + 5-Phospho-alpha-D-ribose 1-diphosphate (R01071, EC 2.4.2.17). Catalysed by ATP phosphoribosyltransferase: EUB48_03920; ATP phosphoribosyltransferase regulatory subunit: EUB48_11355.
2) 1-(5-Phospho-D-ribosyl)-ATP <=> Phosphoribosyl-AMP. 1-(5-Phospho-D-ribosyl)-ATP + H2O <=> Phosphoribosyl-AMP + Diphosphate (R04035, EC 3.6.1.31). Catalysed by phosphoribosyl-ATP pyrophosphohydrolase: EUB48_03965.
3) Phosphoribosyl-AMP <=> 5-(5-Phospho-D-ribosylaminoformimino)-1-(5-phosphoribosyl)-imidazole-4-carboxamide. Phosphoribosyl-AMP + H2O <=> 5-(5-Phospho-D-ribosylaminoformimino)-1-(5-phosphoribosyl)-imidazole-4-carboxamide (R04037, EC 3.5.4.19). Catalysed by phosphoribosyl-AMP cyclohydrolase: hisI (EUB48_03960).
4) 5-(5-Phospho-D-ribosylaminoformimino)-1-(5-phosphoribosyl)-imidazole-4-carboxamide <=> N-(5'-Phospho-D-1'-ribulosylformimino)-5-amino-1-(5''-phospho-D-ribosyl)-4-imidazolecarboxamide (R04640, EC 5.3.1.16). Catalysed by phosphoribosylformimino-5-aminoimidazole carboxamide ribotide isomerase: hisA (EUB48_03950).
5) N-(5'-Phospho-D-1'-ribulosylformimino)-5-amino-1-(5''-phospho-D-ribosyl)-4-imidazolecarboxamide <=> D-erythro-1-(Imidazol-4-yl)glycerol 3-phosphate. N-(5'-Phospho-D-1'-ribulosylformimino)-5-amino-1-(5''-phospho-D-ribosyl)-4-imidazolecarboxamide + L-Glutamine <=> D-erythro-1-(Imidazol-4-yl)glycerol 3-phosphate + 1-(5'-Phosphoribosyl)-5-amino-4-imidazolecarboxamide + L-Glutamate (R04558, EC 4.3.2.10). Catalysed by imidazole glycerol-phosphate synthase subunit HisF: hisF (EUB48_03955); imidazole glycerol-phosphate synthase subunit HisH: hisH (EUB48_03945).
6) D-erythro-1-(Imidazol-4-yl)glycerol 3-phosphate <=> 3-(Imidazol-4-yl)-2-oxopropyl phosphate. D-erythro-1-(Imidazol-4-yl)glycerol 3-phosphate <=> 3-(Imidazol-4-yl)-2-oxopropyl phosphate + H2O (R03457, EC 4.2.1.19). Catalysed by imidazoleglycerol-phosphate dehydratase: hisB (EUB48_03940).
7) 3-(Imidazol-4-yl)-2-oxopropyl phosphate <=> L-Histidinol phosphate. L-Histidinol phosphate + 2-Oxoglutarate <=> 3-(Imidazol-4-yl)-2-oxopropyl phosphate + L-Glutamate (R03243, EC 2.6.1.9). Catalysed by histidinol-phosphate aminotransferase: EUB48_03060, EUB48_03935, EUB48_06340.
8) L-Histidinol phosphate <=> L-Histidinol. L-Histidinol phosphate + H2O <=> L-Histidinol + Orthophosphate (R03013, EC 3.1.3.15). Catalysed by histidinol-phosphatase: EUB48_06275.
9) L-Histidinol <=> L-Histidinal. L-Histidinol + NAD+ <=> L-Histidinal + NADH + H+ (R03012, EC 1.1.1.23). Catalysed by histidinol dehydrogenase: hisD (EUB48_03925).
10) L-Histidinal <=> L-Histidine. L-Histidinal + H2O + NAD+ <=> L-Histidine + NADH + H+ (R01163, EC 1.1.1.23). Catalysed by histidinol dehydrogenase: hisD.

## Reaction sequence 3
1) L-Glutamate <=> L-Glutamyl-tRNA(Glu). tRNA(Glu) + L-Glutamate + ATP <=> L-Glutamyl-tRNA(Glu) + Diphosphate + AMP (R05578, EC 6.1.1.17). Catalysed by glutamyl-tRNA synthetase: EUB48_16790.
2) L-Glutamyl-tRNA(Glu) <=> (S)-4-Amino-5-oxopentanoate. L-Glutamyl-tRNA(Glu) + NADPH + H+ <=> (S)-4-Amino-5-oxopentanoate + tRNA(Glu) + NADP+ (R04109, EC 1.2.1.70). Catalysed by glutamyl-tRNA reductase: EUB48_04640.
3) (S)-4-Amino-5-oxopentanoate <=> 5-Aminolevulinate. 5-Aminolevulinate <=> (S)-4-Amino-5-oxopentanoate (R02272, EC 5.4.3.8). Catalysed by glutamate-1-semialdehyde 2,1-aminomutase: hemL (EUB48_18065).
4) 5-Aminolevulinate <=> Porphobilinogen. 2 5-Aminolevulinate <=> Porphobilinogen + 2 H2O (R00036, EC 4.2.1.24). Catalysed by porphobilinogen synthase: hemB (EUB48_20265).
5) Porphobilinogen <=> Hydroxymethylbilane. 4 Porphobilinogen + H2O <=> Hydroxymethylbilane + 4 Ammonia (R00084, EC 2.5.1.61). Catalysed by hydroxymethylbilane synthase: EUB48_17570.
6) Hydroxymethylbilane <=> Uroporphyrinogen III. Hydroxymethylbilane <=> Uroporphyrinogen III + H2O (R03165, EC 4.2.1.75). Catalysed by uroporphyrinogen-III synthase: EUB48_17565.
7) Uroporphyrinogen III <=> Coproporphyrinogen III. Uroporphyrinogen III <=> Coproporphyrinogen III + 4 CO2 (R03197, EC 4.1.1.37). Catalysed by uroporphyrinogen decarboxylase: EUB48_01670.
8) Coproporphyrinogen III <=> Protoporphyrinogen IX. Coproporphyrinogen III + Oxygen <=> Protoporphyrinogen IX + 2 CO2 + 2 H2O (R03220, EC 1.3.3.3). Catalysed by coproporphyrinogen III oxidase: EUB48_10845. Alternatively: Coproporphyrinogen III + 2 S-Adenosyl-L-methionine <=> Protoporphyrinogen IX + 2 CO2 + 2 L-Methionine + 2 5'-Deoxyadenosine (R06895, EC 1.3.98.3). Catalysed by oxygen-independent coproporphyrinogen III oxidase: hemN (EUB48_19780).
9) Protoporphyrinogen IX => Protoporphyrin. Protoporphyrinogen IX + 3 Acceptor <=> Protoporphyrin + 3 Reduced acceptor (R12605, EC 1.3.99.-). Catalysed by protoporphyrinogen IX oxidase: EUB48_20260.
10) Protoporphyrin <=> Heme. Protoporphyrin + Fe2+ <=> Heme + 2 H+ (R00310, EC 4.98.1.1). Catalysed by protoporphyrin/coproporphyrin ferrochelatase: EUB48_08290.

## Reaction sequence 4
1) GTP <=> 2,5-Diamino-6-(5-phospho-D-ribosylamino)pyrimidin-4(3H)-one. GTP + 4 H2O <=> Formate + 2,5-Diamino-6-(5-phospho-D-ribosylamino)pyrimidin-4(3H)-one + 2 Orthophosphate (R00425, EC 3.5.4.25). Catalysed by 3,4-dihydroxy 2-butanone 4-phosphate synthase / GTP cyclohydrolase II: ribB (EUB48_07660).
2) 2,5-Diamino-6-(5-phospho-D-ribosylamino)pyrimidin-4(3H)-one <=> 5-Amino-6-(5'-phosphoribosylamino)uracil. 2,5-Diamino-6-(5-phospho-D-ribosylamino)pyrimidin-4(3H)-one + H2O <=> 5-Amino-6-(5'-phosphoribosylamino)uracil + Ammonia (R03459, EC 3.5.4.26). Catalysed by diaminohydroxyphosphoribosylaminopyrimidine deaminase / 5-amino-6-(5-phosphoribosylamino)uracil reductase: ribD (EUB48_07670).
3) 5-Amino-6-(5'-phosphoribosylamino)uracil <=> 5-Amino-6-(5'-phospho-D-ribitylamino)uracil. 5-Amino-6-(5'-phospho-D-ribitylamino)uracil + NADP+ <=> 5-Amino-6-(5'-phosphoribosylamino)uracil + NADPH + H+ (R03458, EC 1.1.1.193). Catalysed by diaminohydroxyphosphoribosylaminopyrimidine deaminase / 5-amino-6-(5-phosphoribosylamino)uracil reductase: ribD.
4) 5-Amino-6-(5'-phospho-D-ribitylamino)uracil <=> 5-Amino-6-(1-D-ribitylamino)uracil. 5-Amino-6-(5'-phospho-D-ribitylamino)uracil + H2O <=> 5-Amino-6-(1-D-ribitylamino)uracil + Orthophosphate (R07280, EC 3.1.3.104). Catalysed by FMN hydrolase / 5-amino-6-(5-phospho-D-ribitylamino)uracil phosphatase: EUB48_08295.
5) New starting compound: D-Ribulose 5-phosphate <=> L-3,4-Dihydroxybutan-2-one 4-phosphate. D-Ribulose 5-phosphate <=> L-3,4-Dihydroxybutan-2-one 4-phosphate + Formate (R07281, EC 4.1.99.12). Catalysed by 3,4-dihydroxy 2-butanone 4-phosphate synthase / GTP cyclohydrolase II: ribB.
6) 5-Amino-6-(1-D-ribitylamino)uracil + L-3,4-Dihydroxybutan-2-one 4-phosphate <=> 6,7-Dimethyl-8-(D-ribityl)lumazine. 5-Amino-6-(1-D-ribitylamino)uracil + L-3,4-Dihydroxybutan-2-one 4-phosphate <=> 6,7-Dimethyl-8-(D-ribityl)lumazine + 2 H2O + Orthophosphate (R04457, EC 2.5.1.78). Catalysed by 6,7-dimethyl-8-ribityllumazine synthase: EUB48_07655, EUB48_13505.
7) 6,7-Dimethyl-8-(D-ribityl)lumazine <=> Riboflavin. 2 6,7-Dimethyl-8-(D-ribityl)lumazine <=> Riboflavin + 5-Amino-6-(1-D-ribitylamino)uracil (R00066, EC 2.5.1.9). Catalysed by riboflavin synthase: EUB48_07665.
8) Riboflavin <=> FMN. ATP + Riboflavin <=> ADP + FMN (R00549, EC 2.7.1.26). Catalysed by riboflavin kinase / FMN adenylyltransferase: EUB48_05575, EUB48_08880.
9) FMN <=> FAD. ATP + FMN <=> Diphosphate + FAD (R00161, EC 2.7.7.2). Catalysed by riboflavin kinase / FMN adenylyltransferase: EUB48_05575, EUB48_08880.

## Reaction sequence 5
1) Chorismate <=> 4-Hydroxybenzoate. 4-Hydroxybenzoate + Pyruvate <=> Chorismate (R01302, EC 4.1.3.40). Catalysed by chorismate lyase: EUB48_12540, EUB48_15470.
2) 4-Hydroxybenzoate + all-trans-Polyprenyl diphosphate <=> 4-Hydroxy-3-polyprenylbenzoate. all-trans-Polyprenyl diphosphate + 4-Hydroxybenzoate <=> 4-Hydroxy-3-polyprenylbenzoate + Diphosphate (R05000, EC 2.5.1.39). Catalysed by 4-hydroxybenzoate polyprenyltransferase: EUB48_19475.
3) 4-Hydroxy-3-polyprenylbenzoate <=> 2-Polyprenylphenol. 2-Polyprenylphenol + CO2 <=> 4-Hydroxy-3-polyprenylbenzoate (R04985, EC 4.1.1.98). Catalysed by 4-hydroxy-3-polyprenylbenzoate decarboxylase: EUB48_13235; flavin prenyltransferase: EUB48_13240.
4) 2-Polyprenylphenol <=> 2-Polyprenyl-6-hydroxyphenol. 2-Polyprenylphenol + Prephenate + Acceptor <=> 2-Polyprenyl-6-hydroxyphenol + Phenylpyruvate + CO2 + Reduced acceptor (R13439, EC 1.97.1.15). Catalysed by 2-(all-trans-polyprenyl)phenol 6-hydroxylase (prephenate) UbiU: EUB48_13265; 2-(all-trans-polyprenyl)phenol 6-hydroxylase (prephenate) UbiV: EUB48_13260.
5) 2-Polyprenyl-6-hydroxyphenol <=> 2-Polyprenyl-6-methoxyphenol. 2-Polyprenyl-6-hydroxyphenol + S-Adenosyl-L-methionine <=> 2-Polyprenyl-6-methoxyphenol + S-Adenosyl-L-homocysteine (R08769, EC 2.1.1.222). Catalysed by 2-polyprenyl-6-hydroxyphenyl methylase / 3-demethylubiquinone-9 3-methyltransferase: ubiG (EUB48_06840).
6) 2-Polyprenyl-6-methoxyphenol <=> 2-Methoxy-6-all-trans-polyprenyl-1,4-benzoquinol. 2-Polyprenyl-6-methoxyphenol + Prephenate + Acceptor <=> 2-Methoxy-6-all-trans-polyprenyl-1,4-benzoquinol + Phenylpyruvate + CO2 + Reduced acceptor (R13440, EC 1.97.1.15). Catalysed by 2-(all-trans-polyprenyl)phenol 6-hydroxylase (prephenate) UbiU: EUB48_13265; 2-(all-trans-polyprenyl)phenol 6-hydroxylase (prephenate) UbiV: EUB48_13260.
7) 2-Methoxy-6-all-trans-polyprenyl-1,4-benzoquinol <=> 5-Methoxy-2-methyl-3-(all-trans-polyprenyl)benzene-1,4-diol. S-Adenosyl-L-methionine + 2-Methoxy-6-all-trans-polyprenyl-1,4-benzoquinol <=> S-Adenosyl-L-homocysteine + 5-Methoxy-2-methyl-3-(all-trans-polyprenyl)benzene-1,4-diol (R09737, EC 2.1.1.201). Catalysed by demethylmenaquinone methyltransferase / 2-methoxy-6-polyprenyl-1,4-benzoquinol methylase: ubiE (EUB48_04685).
8) 5-Methoxy-2-methyl-3-(all-trans-polyprenyl)benzene-1,4-diol <=> 3-Demethylubiquinol. 5-Methoxy-2-methyl-3-(all-trans-polyprenyl)benzene-1,4-diol + Prephenate + Acceptor <=> 3-Demethylubiquinol + Phenylpyruvate + CO2 + Reduced acceptor (R13441, EC 1.97.1.15). Catalysed by 2-(all-trans-polyprenyl)phenol 6-hydroxylase (prephenate) UbiU: EUB48_13265; 2-(all-trans-polyprenyl)phenol 6-hydroxylase (prephenate) UbiV: EUB48_13260.
9) 3-Demethylubiquinol <=> Ubiquinol. S-Adenosyl-L-methionine + 3-Demethylubiquinol <=> S-Adenosyl-L-homocysteine + Ubiquinol (R12657, EC 2.1.1.64). Catalysed by 2-polyprenyl-6-hydroxyphenyl methylase / 3-demethylubiquinone-9 3-methyltransferase: ubiG.

## Reaction sequence 6
1) Phosphoenolpyruvate + D-Erythrose 4-phosphate <=> 2-Dehydro-3-deoxy-D-arabino-heptonate 7-phosphate. Phosphoenolpyruvate + D-Erythrose 4-phosphate + H2O <=> 2-Dehydro-3-deoxy-D-arabino-heptonate 7-phosphate + Orthophosphate (R01826, EC 2.5.1.54). Catalysed by 3-deoxy-7-phosphoheptulonate synthase: EUB48_09060, EUB48_18285.
2) 2-Dehydro-3-deoxy-D-arabino-heptonate 7-phosphate <=> 3-Dehydroquinate. 2-Dehydro-3-deoxy-D-arabino-heptonate 7-phosphate <=> 3-Dehydroquinate + Orthophosphate (R03083, EC 4.2.3.4). Catalysed by 3-dehydroquinate synthase: EUB48_03820.
3) 3-Dehydroquinate <=> 3-Dehydroshikimate. 3-Dehydroquinate <=> 3-Dehydroshikimate + H2O (R03084, EC 4.2.1.10). Catalysed by 3-dehydroquinate dehydratase II: aroQ (EUB48_07070).
4) 3-Dehydroshikimate <=> Shikimate. Shikimate + NADP+ <=> 3-Dehydroshikimate + NADPH + H+ (R02413, EC 1.1.1.25). Catalysed by shikimate dehydrogenase: EUB48_18335.
5) Shikimate <=> Shikimate 3-phosphate. ATP + Shikimate <=> ADP + Shikimate 3-phosphate (R02412, EC 2.7.1.71). Catalysed by shikimate kinase: EUB48_03815.
6) Shikimate 3-phosphate <=> 5-O-(1-Carboxyvinyl)-3-phosphoshikimate. Phosphoenolpyruvate + Shikimate 3-phosphate <=> Orthophosphate + 5-O-(1-Carboxyvinyl)-3-phosphoshikimate (R03460, EC 2.5.1.19). Catalysed by 3-phosphoshikimate 1-carboxyvinyltransferase: EUB48_06805.
7) 5-O-(1-Carboxyvinyl)-3-phosphoshikimate <=> Chorismate. 5-O-(1-Carboxyvinyl)-3-phosphoshikimate <=> Chorismate + Orthophosphate (R01714, EC 4.2.3.5). Catalysed by chorismate synthase: EUB48_07060.

## Reaction sequence 7
1) Chorismate <=> Anthranilate. Chorismate + Ammonia <=> Anthranilate + Pyruvate + H2O (R00985, EC 4.1.3.27). Catalysed by anthranilate synthase component I: EUB48_01405; anthranilate synthase component II: EUB48_01410. Alternatively: Chorismate + L-Glutamine <=> Anthranilate + Pyruvate + L-Glutamate (R00986, EC 4.1.3.27). Catalysed by anthranilate synthase component I: EUB48_01405; anthranilate synthase component II: EUB48_01410.
2) Anthranilate <=> N-(5-Phospho-D-ribosyl)anthranilate. N-(5-Phospho-D-ribosyl)anthranilate + Diphosphate <=> Anthranilate + 5-Phospho-alpha-D-ribose 1-diphosphate (R01073, EC 2.4.2.18). Catalysed by anthranilate phosphoribosyltransferase: trpD (EUB48_01425).
3) N-(5-Phospho-D-ribosyl)anthranilate <=> 1-(2-Carboxyphenylamino)-1-deoxy-D-ribulose 5-phosphate (R03509, EC 5.3.1.24). Catalysed by phosphoribosylanthranilate isomerase: EUB48_17365.
4) 1-(2-Carboxyphenylamino)-1-deoxy-D-ribulose 5-phosphate <=> Indoleglycerol phosphate. 1-(2-Carboxyphenylamino)-1-deoxy-D-ribulose 5-phosphate <=> Indoleglycerol phosphate + CO2 + H2O (R03508, EC 4.1.1.48). Catalysed by indole-3-glycerol phosphate synthase: trpC (EUB48_01430).
5) Indoleglycerol phosphate <=> L-Tryptophan. L-Serine + Indoleglycerol phosphate <=> L-Tryptophan + D-Glyceraldehyde 3-phosphate + H2O (R02722, EC 4.2.1.20). Catalysed by tryptophan synthase alpha chain: EUB48_17375; tryptophan synthase beta chain: trpB (EUB48_17370).

## Reaction sequence 8
1) Acetyl-CoA + Oxaloacetate <=> Citrate. Citrate + CoA <=> Acetyl-CoA + H2O + Oxaloacetate (R00351, EC 2.3.3.1). Catalysed by citrate synthase: EUB48_15645, EUB48_17325.
2) Citrate <=> cis-Aconitate. Citrate <=> cis-Aconitate + H2O (R01325, EC 4.2.1.3). Catalysed by aconitate hydratase A / 2-methylisocitrate dehydratase: EUB48_17255.
3) cis-Aconitate <=> Isocitrate. Isocitrate <=> cis-Aconitate + H2O (R01900, EC 4.2.1.3). Catalysed by aconitate hydratase A / 2-methylisocitrate dehydratase: EUB48_17255.
4) Isocitrate <=> Glyoxylate. Isocitrate <=> Succinate + Glyoxylate (R00479, EC 4.1.3.1). Catalysed by isocitrate/methylisocitrate lyase: aceA (EUB48_12195).
5) Acetyl-CoA + Glyoxylate <=> (S)-Malate. (S)-Malate + CoA <=> Acetyl-CoA + H2O + Glyoxylate (R00472, EC 2.3.3.9). Catalysed by malate synthase: EUB48_01230.
6) (S)-Malate <=> Oxaloacetate. (S)-Malate + NAD+ <=> Oxaloacetate + NADH + H+ (R00342, EC 1.1.1.37). Catalysed by malate dehydrogenase: EUB48_17290.

## Reaction sequence 9
1) L-Aspartate <=> 4-Phospho-L-aspartate. ATP + L-Aspartate <=> ADP + 4-Phospho-L-aspartate (R00480, EC 2.7.2.4). Catalysed by aspartate kinase: EUB48_07810.
2) 4-Phospho-L-aspartate <=> L-Aspartate 4-semialdehyde. L-Aspartate 4-semialdehyde + Orthophosphate + NADP+ <=> 4-Phospho-L-aspartate + NADPH + H+ (R02291, EC 1.2.1.11). Catalysed by aspartate-semialdehyde dehydrogenase: asd (EUB48_17350).
3) L-Aspartate 4-semialdehyde <=> L-Homoserine. L-Homoserine + NAD+ <=> L-Aspartate 4-semialdehyde + NADH + H+ (R01773, EC 1.1.1.3). Catalysed by homoserine dehydrogenase: EUB48_12305. Alternatively: L-Homoserine + NADP+ <=> L-Aspartate 4-semialdehyde + NADPH + H+ (R01775, EC 1.1.1.3). Catalysed by homoserine dehydrogenase: EUB48_12305.
4) L-Homoserine <=> O-Phospho-L-homoserine. ATP + L-Homoserine <=> ADP + O-Phospho-L-homoserine (R01771, EC 2.7.1.39). Catalysed by homoserine kinase type II: EUB48_06470.
5) O-Phospho-L-homoserine <=> L-Threonine. O-Phospho-L-homoserine + H2O <=> L-Threonine + Orthophosphate (R01466, EC 4.2.3.1). Catalysed by threonine synthase: EUB48_12300.

## Reaction sequence 10
1) L-Valine <=> 3-Methyl-2-oxobutanoic acid. Reaction R01214 (EUB48_20480), as in step 5 of reaction sequence 1.
2) 3-Methyl-2-oxobutanoic acid <=> 2-Dehydropantoate. 5,10-Methylenetetrahydrofolate + 3-Methyl-2-oxobutanoic acid + H2O <=> Tetrahydrofolate + 2-Dehydropantoate (R01226, EC 2.1.2.11). Catalysed by 3-methyl-2-oxobutanoate hydroxymethyltransferase: panB (EUB48_12570), panB (EUB48_15440).
3) 2-Dehydropantoate <=> (R)-Pantoate. (R)-Pantoate + NADP+ <=> 2-Dehydropantoate + NADPH + H+ (R02472, EC 1.1.1.169). Catalysed by 2-dehydropantoate 2-reductase: EUB48_10895, EUB48_20540, EUB48_20640.
4) New starting compound: L-Aspartate <=> beta-Alanine. L-Aspartate <=> beta-Alanine + CO2 (R00489, EC 4.1.1.11). Catalysed by aspartate 1-decarboxylase: EUB48_12545, EUB48_15465.
5) (R)-Pantoate + beta-Alanine <=> Pantothenate. ATP + (R)-Pantoate + beta-Alanine <=> AMP + Diphosphate + Pantothenate (R02473, EC 6.3.2.1). Catalysed by pantoate--beta-alanine ligase: EUB48_12575, EUB48_15435.

## Reaction sequence 11
1) 3-Methyl-2-oxobutanoic acid + Acetyl-CoA <=> alpha-Isopropylmalate. alpha-Isopropylmalate + CoA <=> Acetyl-CoA + 3-Methyl-2-oxobutanoic acid + H2O (R01213, EC 2.3.3.13). Catalysed by 2-isopropylmalate synthase: leuA (EUB48_09750), EUB48_09755.
2) alpha-Isopropylmalate <=> (2R,3S)-3-Isopropylmalate. alpha-Isopropylmalate <=> 2-Isopropylmaleate + H2O (R03968, EC 4.2.1.33). Catalysed by 3-isopropylmalate/(R)-2-methylmalate dehydratase large subunit: leuC (EUB48_17335); 3-isopropylmalate/(R)-2-methylmalate dehydratase small subunit: leuD (EUB48_06535), leuD (EUB48_17340). Then: (2R,3S)-3-Isopropylmalate <=> 2-Isopropylmaleate + H2O (R04001, EC 4.2.1.33). Catalysed by 3-isopropylmalate/(R)-2-methylmalate dehydratase large subunit: leuC; 3-isopropylmalate/(R)-2-methylmalate dehydratase small subunit: leuD.
3) (2R,3S)-3-Isopropylmalate => 4-Methyl-2-oxopentanoate. (2R,3S)-3-Isopropylmalate + NAD+ <=> (2S)-2-Isopropyl-3-oxosuccinate + NADH + H+ (R04426, EC 1.1.1.85). Catalysed by 3-isopropylmalate dehydrogenase: leuB (EUB48_17345). Then: 4-Methyl-2-oxopentanoate + CO2 <=> (2S)-2-Isopropyl-3-oxosuccinate (R01652). Non-enzymatic.

## Reaction sequence 12
1) D-Glucose 1-phosphate <=> dTDP-glucose. dTTP + D-Glucose 1-phosphate <=> Diphosphate + dTDP-glucose (R02328, EC 2.7.7.24). Catalysed by glucose-1-phosphate thymidylyltransferase: rfbA (EUB48_18940).
2) dTDP-glucose <=> dTDP-4-oxo-6-deoxy-D-glucose. dTDP-glucose <=> dTDP-4-oxo-6-deoxy-D-glucose + H2O (R06513, EC 4.2.1.46). Catalysed by dTDP-glucose 4,6-dehydratase: rfbB (EUB48_18950).
3) dTDP-4-oxo-6-deoxy-D-glucose <=> dTDP-4-dehydro-beta-L-rhamnose (R06514, EC 5.1.3.13). Catalysed by dTDP-4-dehydrorhamnose 3,5-epimerase: rfbC (EUB48_18925).
4) dTDP-4-dehydro-beta-L-rhamnose <=> dTDP-L-rhamnose. dTDP-L-rhamnose + NADP+ <=> dTDP-4-dehydro-beta-L-rhamnose + NADPH + H+ (R02777, EC 1.1.1.133). Catalysed by dTDP-4-dehydrorhamnose reductase: EUB48_18945.

## Reaction sequence 13
1) Chorismate <=> Prephenate (R01715, EC 5.4.99.5). Catalysed by chorismate mutase / prephenate dehydratase: pheA (EUB48_06815).
2) Prephenate <=> Phenylpyruvate. Prephenate <=> Phenylpyruvate + H2O + CO2 (R01373, EC 4.2.1.51). Catalysed by chorismate mutase / prephenate dehydratase: pheA.
3) Phenylpyruvate <=> L-Phenylalanine. L-Phenylalanine + 2-Oxoglutarate <=> Phenylpyruvate + L-Glutamate (R00694, EC 2.6.1.57, 2.6.1.9). Catalysed by histidinol-phosphate aminotransferase: EUB48_03060, EUB48_03935, EUB48_06340; aromatic-amino-acid transaminase: EUB48_11775.

## Reaction sequence 14 (genes listed for only part of it)
1) D-Glyceraldehyde 3-phosphate + Pyruvate <=> 1-Deoxy-D-xylulose 5-phosphate. Pyruvate + D-Glyceraldehyde 3-phosphate <=> 1-Deoxy-D-xylulose 5-phosphate + CO2 (R05636, EC 2.2.1.7). Catalysed by 1-deoxy-D-xylulose-5-phosphate synthase: EUB48_06555.
2) 1-Deoxy-D-xylulose 5-phosphate <=> 2-C-Methyl-D-erythritol 4-phosphate. 2-C-Methyl-D-erythritol 4-phosphate + NADP+ <=> 1-Deoxy-D-xylulose 5-phosphate + NADPH + H+ (R05688, EC 1.1.1.267). Catalysed by 1-deoxy-D-xylulose-5-phosphate reductoisomerase: EUB48_09265.
3) 2-C-Methyl-D-erythritol 4-phosphate <=> 4-(Cytidine 5'-diphospho)-2-C-methyl-D-erythritol. 2-C-Methyl-D-erythritol 4-phosphate + CTP <=> 4-(Cytidine 5'-diphospho)-2-C-methyl-D-erythritol + Diphosphate (R05633, EC 2.7.7.60). Catalysed by 2-C-methyl-D-erythritol 4-phosphate cytidylyltransferase: EUB48_09145.
4) 4-(Cytidine 5'-diphospho)-2-C-methyl-D-erythritol <=> 2-Phospho-4-(cytidine 5'-diphospho)-2-C-methyl-D-erythritol. 4-(Cytidine 5'-diphospho)-2-C-methyl-D-erythritol + ATP <=> 2-Phospho-4-(cytidine 5'-diphospho)-2-C-methyl-D-erythritol + ADP (R05634, EC 2.7.1.148). Catalysed by 4-diphosphocytidyl-2-C-methyl-D-erythritol kinase: EUB48_06055.
5) 2-Phospho-4-(cytidine 5'-diphospho)-2-C-methyl-D-erythritol <=> 2-C-Methyl-D-erythritol 2,4-cyclodiphosphate. 2-Phospho-4-(cytidine 5'-diphospho)-2-C-methyl-D-erythritol <=> 2-C-Methyl-D-erythritol 2,4-cyclodiphosphate + CMP (R05637, EC 4.6.1.12). Catalysed by 2-C-methyl-D-erythritol 2,4-cyclodiphosphate synthase: EUB48_09150.
6) 2-C-Methyl-D-erythritol 2,4-cyclodiphosphate <=> 1-Hydroxy-2-methyl-2-butenyl 4-diphosphate. 2-C-Methyl-D-erythritol 2,4-cyclodiphosphate + 2 Reduced ferredoxin <=> 1-Hydroxy-2-methyl-2-butenyl 4-diphosphate + H2O + 2 Oxidized ferredoxin (R08689, EC 1.17.7.1). Catalysed by (E)-4-hydroxy-3-methylbut-2-enyl-diphosphate synthase: EUB48_11405. Alternatively: 1-Hydroxy-2-methyl-2-butenyl 4-diphosphate + H2O + Oxidized flavodoxin <=> 2-C-Methyl-D-erythritol 2,4-cyclodiphosphate + Reduced flavodoxin (R10859, EC 1.17.7.3). Catalysed by (E)-4-hydroxy-3-methylbut-2-enyl-diphosphate synthase: EUB48_11405.
7) 1-Hydroxy-2-methyl-2-butenyl 4-diphosphate <=> Isopentenyl diphosphate. 1-Hydroxy-2-methyl-2-butenyl 4-diphosphate + 2 Reduced ferredoxin + 2 H+ <=> Isopentenyl diphosphate + 2 Oxidized ferredoxin + H2O (R05884, EC 1.17.7.4). Catalysed by 4-hydroxy-3-methylbut-2-en-1-yl diphosphate reductase: EUB48_05050.
8) Isopentenyl diphosphate <=> Dimethylallyl diphosphate. Reaction R01123. No gene is listed for this step.

## Reaction sequence 15
1) L-Aspartate <=> 4-Phospho-L-aspartate. Reaction R00480 (EUB48_07810), as in step 1 of reaction sequence 9.
2) 4-Phospho-L-aspartate <=> L-Aspartate 4-semialdehyde. Reaction R02291 (asd), as in step 2 of reaction sequence 9.
3) L-Aspartate 4-semialdehyde <=> (2S,4S)-4-Hydroxy-2,3,4,5-tetrahydrodipicolinate. L-Aspartate 4-semialdehyde + Pyruvate <=> (2S,4S)-4-Hydroxy-2,3,4,5-tetrahydrodipicolinate + H2O (R10147, EC 4.3.3.7). Catalysed by 4-hydroxy-tetrahydrodipicolinate synthase: EUB48_13550.

Name of this pathway: Biosynthesis of secondary metabolites - Rhodoferax sediminis CHu59-6-5
KEGG pathway rhf01110
Class: Pathway map
